Organism: Homo sapiens
Category: Metabolite Pathway / Metabolic

Reactions and transport:
1. NADH + Dihydroxyacetone phosphate + Hydrogen Ion => NAD + Glycerol 3-phosphate; catalyst: Glycerol-3-phosphate dehydrogenase [NAD(+)], cytoplasmic (GPD1)
2. Eicosanoyl-CoA + Glycerol 3-phosphate => Coenzyme A + LPA(20:0/0:0); catalyst: Glycerol-3-phosphate acyltransferase 1, mitochondrial (GPAM)
3. LPA(20:0/0:0) + gamma-Linolenoyl-CoA => Coenzyme A + PA(20:0/18:3(6Z,9Z,12Z)); catalyst: 1-acyl-sn-glycerol-3-phosphate acyltransferase alpha (AGPAT1)
4. Water + PA(20:0/18:3(6Z,9Z,12Z)) => Phosphate + DG(20:0/18:3(6Z,9Z,12Z)/0:0); catalyst: Phosphatidate phosphatase LPIN1 (LPIN1)
5. DG(20:0/18:3(6Z,9Z,12Z)/0:0) + cis-Vaccenoyl-CoA => Coenzyme A + TG(20:0/18:3(6Z,9Z,12Z)/18:1(11Z)); catalyst: Diacylglycerol O-acyltransferase 1 (DGAT1)

Linked pathways:
Glycolysis via Dihydroxyacetone phosphate

Proteins:
Glycerol-3-phosphate acyltransferase 1, mitochondrial (GPAM, Q9HCL2); Glycerol-3-phosphate dehydrogenase [NAD(+)], cytoplasmic (GPD1, P21695); 1-acyl-sn-glycerol-3-phosphate acyltransferase alpha (AGPAT1, Q99943); Diacylglycerol O-acyltransferase 1 (DGAT1, O75907); Phosphatidate phosphatase LPIN1 (LPIN1, Q14693)

Metabolites:
Coenzyme A; DG(20:0/18:3(6Z,9Z,12Z)/0:0); Dihydroxyacetone phosphate; Eicosanoyl-CoA; Glycerol 3-phosphate; Hydrogen Ion; LPA(20:0/0:0); NAD; NADH; PA(20:0/18:3(6Z,9Z,12Z)); Phosphate; TG(20:0/18:3(6Z,9Z,12Z)/18:1(11Z)); Water; cis-Vaccenoyl-CoA; gamma-Linolenoyl-CoA

Description:
A triglyceride (TG, triacylglycerol, TAG, or triacylglyceride) is an ester derived from glycerol and three fatty acids. Triglycerides are the main constituents of body fat in humans and other animals, as well as vegetable fat. They are also present in the blood to enable the bidirectional transference of adipose fat and blood glucose from the liver, and are a major component of human skin oils. (Wikipedia) De novo biosynthesis of triglycerides is also known as the phosphatidic acid pathway, and it is mainly associated with the liver and adipose tissue. All membrane-localized enzymes are coloured dark green in the image. First, dihydroxyacetone phosphate (or glycerone phosphate) from glycolysis is used by the cytosolic enzyme glycerol-3-phosphate dehydrogenase [NAD(+)] to synthesize sn-glycerol 3-phosphate. Second, the mitochondrial outer membrane enzyme glycerol-3-phosphate acyltransferase esterifies an acyl-group to the sn-1 position of sn-glycerol 3-phosphate to form 1-acyl-sn-glycerol 3-phosphate (lysophosphatidic acid or LPA). The next three steps are localized to the endoplasmic reticulum membrane. The enzyme 1-acyl-sn-glycerol-3-phosphate acyltransferase converts LPA into phosphatidic acid (1,2-diacyl-sn-glycerol 3-phosphate) by esterifying an acyl-group to the sn-2 position of the glycerol backbone. Next, magnesium-dependent phosphatidate phosphatase catalyzes the conversion of phosphatidic acid into diacylglycerol. Last, the enzyme diacylglycerol O-acyltransferase synthesizes triacylglycerol from diacylglycerol and a fatty acyl-CoA.

References:
PMID 18238778, PMID 21873652, PMID 16214399, PMID 8944226, PMID 24549054, PMID 7772607, PMID 14702039, PMID 17974005

Pathway: De Novo Triacylglycerol Biosynthesis TG(20:0/18:3(6Z,9Z,12Z)/18:1(11Z)) (SMP0019231, PW020106)